GCA_036503815.1 (dienerlab/2026_strain_course): ethylene glycol degradation
Organism: an organism or community that the file does not name
6 reactions and 10 genes.

reaction | equation | compartment | EC | gene rule | PMID
rxn01305_c0: 1,2-Ethanediol:NAD+ oxidoreductase | NAD + 1,2-Ethanediol <=> H+ + NADH + Glycolaldehyde | cytosol | 1.1.1.77 | AP027764_1_130 or AP027764_1_1364 or AP027764_1_988 | -
rxn00979_c0: glycolaldehyde:NAD+ oxidoreductase | H2O + NAD + Glycolaldehyde <=> 2 H+ + NADH + Glycolate | cytosol | 1.2.1.21 | AP027764_1_1132 or AP027764_1_131 or AP027764_1_2346 or AP027764_1_2454 or AP027764_1_2478 or AP027764_1_2542 or AP027764_1_3505 | -
rxn01615_c0: Propane-1,2-diol:NAD+ oxidoreductase | NAD + 1,2-Propanediol <=> H+ + NADH + L-Lactaldehyde | cytosol | 1.1.1.77 | AP027764_1_130 or AP027764_1_1364 or AP027764_1_988 | -
rxn01053_c0: (S)-lactaldehyde:NAD+ oxidoreductase | H2O + NAD + L-Lactaldehyde => 2 H+ + NADH + L-Lactate | cytosol | 1.2.1.21 | AP027764_1_1132 or AP027764_1_131 or AP027764_1_2346 or AP027764_1_2454 or AP027764_1_2478 or AP027764_1_2542 or AP027764_1_3505 | -
rxn15317_c0: (S)-Propane-1,2-diol:NAD+ oxidoreductase | NAD + (2S)-propane-1,2-diol <=> H+ + NADH + L-Lactaldehyde | cytosol | 1.1.1.77 | AP027764_1_130 or AP027764_1_1364 or AP027764_1_988 | -
rxn02209_c0: (R)-Propane-1,2-diol:NAD+ oxidoreductase | NAD + (R)-1,2-Propanediol <=> H+ + NADH + D-Lactaldehyde | cytosol | 1.1.1.77 | AP027764_1_130 or AP027764_1_1364 or AP027764_1_988 | -

Genes: AP027764_1_1132, AP027764_1_131, AP027764_1_2346, AP027764_1_2454, AP027764_1_2478, AP027764_1_2542, AP027764_1_3505, AP027764_1_130, AP027764_1_1364, AP027764_1_988